Cardiolipin Biosynthesis CL(18:0/18:4(6Z,9Z,12Z,15Z)/20:3(11Z,14Z,17Z)/20:2(11Z,14Z)) (SMP0212904)

Organism: Homo sapiens
Category: Metabolite Pathway / Metabolic

Reactions among these elements
1. Dihydroxyacetone phosphate + NADH => Glycerol 3-phosphate + NAD; enzyme: Glycerol-3-phosphate dehydrogenase [NAD(+)], cytoplasmic (GPD1)
2. LysoPA(18:0/0:0) + Stearidonoyl-CoA => Coenzyme A + PA(18:0/18:4(6Z,9Z,12Z,15Z)); enzyme: 1-Acyl-sn-glycerol-3-phosphate acyltransferase epsilon

Proteins
Glycerol-3-phosphate dehydrogenase [NAD(+)], cytoplasmic (GPD1, P21695); 1-Acyl-sn-glycerol-3-phosphate acyltransferase epsilon (AGPAT5, Q9NUQ2); Phosphatidate cytidylyltransferase 2 (CDS2, O95674); CDP-diacylglycerol--glycerol-3-phosphate 3-phosphatidyltransferase, mitochondrial (PGS1, Q32NB8); Phosphatidylglycerophosphatase and protein-tyrosine phosphatase 1 (PTPMT1, Q8WUK0); Cardiolipin synthase (CRLS1, Q9UJA2); Glycerol-3-phosphate acyltransferase

Genes in the diagram
GPAM

Metabolites
Coenzyme A; Cytidine monophosphate; Cytidine triphosphate; Dihydroxyacetone phosphate; Glycerol 3-phosphate; Heptadecanoyl-CoA; Hydrogen Ion; LysoPA(18:0/0:0); NAD; NADH; PA(18:0/18:4(6Z,9Z,12Z,15Z)); PG(16:0/16:0); Phosphate; Pyrophosphate; Stearidonoyl-CoA; Water

Description
Cardiolipin (CL) is an important component of the inner mitochondrial membrane where it constitutes about 20% of the total lipid composition. It is essential for the optimal function of numerous enzymes that are involved in mitochondrial energy metabolism (Wikipedia). Cardiolipin biosynthesis occurs mainly in the mitochondria, but there also exists an alternative synthesis route for CDP-diacylglycerol that takes place in the endoplasmic reticulum. This second route may supplement this pathway. All membrane-localized enzymes are coloured dark green in the image. First, dihydroxyacetone phosphate (or glycerone phosphate) from glycolysis is used by the cytosolic enzyme glycerol-3-phosphate dehydrogenase [NAD(+)] to synthesize sn-glycerol 3-phosphate. Second, the mitochondrial outer membrane enzyme glycerol-3-phosphate acyltransferase esterifies an acyl-group to the sn-1 position of sn-glycerol 3-phosphate to form 1-acyl-sn-glycerol 3-phosphate (lysophosphatidic acid or LPA). Third, the enzyme 1-acyl-sn-glycerol-3-phosphate acyltransferase converts LPA into phosphatidic acid (PA or 1,2-diacyl-sn-glycerol 3-phosphate) by esterifying an acyl-group to the sn-2 position of the glycerol backbone. PA is then transferred to the inner mitochondrial membrane to continue cardiolipin synthesis. Fourth, magnesium-dependent phosphatidate cytidylyltransferase catalyzes the conversion of PA into CDP-diacylglycerol. Fifth, CDP-diacylglycerol--glycerol-3-phosphate 3-phosphatidyltransferase synthesizes phosphatidylglycerophosphate (PGP). Sixth, phosphatidylglycerophosphatase and protein-tyrosine phosphatase dephosphorylates PGP to form phosphatidylglycerol (PG). Last, cardiolipin synthase catalyzes the synthesis of cardiolipin by transferring a phosphatidyl group from a second CDP-diacylglycerol to PG. It requires a divalent metal cation cofactor.

References
PMID 16678169, PMID 21173190, PMID 22409430, PMID 18238778, PMID 16460752, PMID 24549054, PMID 7772607, PMID 14702039, PMID 17974005